# Pinene, camphor and geraniol degradation - Cronobacter malonaticus CMCC45402
KEGG pathway csi00907
Organism: Cronobacter malonaticus CMCC45402 (Prokaryotes > Bacteria > Enterobacteria > Cronobacter)
Derived from the reference map by orthology, which does not show that the pathway is active here.
Class: Metabolism > Metabolism of terpenoids and polyketides

## Reactions
* Geraniol => Geranial. Geraniol + NADP+ <=> Geranial + NADPH + H+ (R03581, EC 1.1.1.183). Catalysed by alcohol/geraniol dehydrogenase (NADP+): P262_05066.
* 7-Methyl-3-oxo-6-octenoyl-CoA => 5-Methylhex-4-enoyl-CoA. 7-Methyl-3-oxo-6-octenoyl-CoA + CoA <=> 5-Methylhex-4-enoyl-CoA + Acetyl-CoA (R08091, EC 2.3.1.16). Catalysed by acetyl-CoA acyltransferase: P262_05428, P262_01735.
* (2E)-5-Methylhexa-2,4-dienoyl-CoA => 3-Hydroxy-5-methylhex-4-enoyl-CoA. (2E)-5-Methylhexa-2,4-dienoyl-CoA + H2O <=> 3-Hydroxy-5-methylhex-4-enoyl-CoA (R08093, EC 4.2.1.17). Catalysed by 3-hydroxyacyl-CoA dehydrogenase / enoyl-CoA hydratase / 3-hydroxybutyryl-CoA epimerase: P262_01738; 3-hydroxyacyl-CoA dehydrogenase / enoyl-CoA hydratase / 3-hydroxybutyryl-CoA epimerase / enoyl-CoA isomerase: P262_05426.
* 3-Hydroxy-5-methylhex-4-enoyl-CoA => 5-Methyl-3-oxo-4-hexenoyl-CoA. 3-Hydroxy-5-methylhex-4-enoyl-CoA + NAD+ <=> 5-Methyl-3-oxo-4-hexenoyl-CoA + NADH + H+ (R08094, EC 1.1.1.35). Catalysed by 3-hydroxyacyl-CoA dehydrogenase / enoyl-CoA hydratase / 3-hydroxybutyryl-CoA epimerase: P262_01738; 3-hydroxyacyl-CoA dehydrogenase / enoyl-CoA hydratase / 3-hydroxybutyryl-CoA epimerase / enoyl-CoA isomerase: P262_05426.
* 5-Methyl-3-oxo-4-hexenoyl-CoA => 3-Methylcrotonyl-CoA. 5-Methyl-3-oxo-4-hexenoyl-CoA + CoA <=> 3-Methylcrotonyl-CoA + Acetyl-CoA (R08095, EC 2.3.1.16). Catalysed by acetyl-CoA acyltransferase: P262_05428, P262_01735.
* cis-2-Methyl-5-isopropylhexa-2,5-dienoyl-CoA => 3-Hydroxy-2,6-dimethyl-5-methylene-heptanoyl-CoA. cis-2-Methyl-5-isopropylhexa-2,5-dienoyl-CoA + H2O <=> 3-Hydroxy-2,6-dimethyl-5-methylene-heptanoyl-CoA (R06411, EC 4.2.1.17). Catalysed by 3-hydroxyacyl-CoA dehydrogenase / enoyl-CoA hydratase / 3-hydroxybutyryl-CoA epimerase: P262_01738; 3-hydroxyacyl-CoA dehydrogenase / enoyl-CoA hydratase / 3-hydroxybutyryl-CoA epimerase / enoyl-CoA isomerase: P262_05426.
* trans-2-Methyl-5-isopropylhexa-2,5-dienoyl-CoA => 3-Hydroxy-2,6-dimethyl-5-methylene-heptanoyl-CoA. trans-2-Methyl-5-isopropylhexa-2,5-dienoyl-CoA + H2O <=> 3-Hydroxy-2,6-dimethyl-5-methylene-heptanoyl-CoA (R06412, EC 4.2.1.17). Catalysed by 3-hydroxyacyl-CoA dehydrogenase / enoyl-CoA hydratase / 3-hydroxybutyryl-CoA epimerase: P262_01738; 3-hydroxyacyl-CoA dehydrogenase / enoyl-CoA hydratase / 3-hydroxybutyryl-CoA epimerase / enoyl-CoA isomerase: P262_05426.
* Nerol => cis-Citral. Nerol + NADP+ <=> cis-Citral + NADPH + H+ (R08083, EC 1.1.1.183). Catalysed by alcohol/geraniol dehydrogenase (NADP+): P262_05066.
